GCA_000165735.1 (dienerlab/2026_strain_course): fatty acid beta-oxidation I
Organism: an organism or community that the file does not name
60 reactions and 3 genes.

- CoA + 3-Oxoadipyl-CoA => Acetyl-CoA + Succinyl-CoA in the cytosol. Succinyl-CoA:acetyl-CoA C-acyltransferase (EC 2.3.1.16, 2.3.1.9), encoded by GL538208_1_262. KEGG R00829; MetaNetX MNXR94967.
- Acetyl-CoA + Propionyl-CoA <=> CoA + 2-Methylacetoacetyl-CoA in the cytosol. acetyl-CoA:propanoyl-CoA 2-C-acetyltransferase (EC 2.3.1.16, 2.3.1.9), encoded by GL538208_1_262. KEGG R00927; MetaNetX MNXR95195.
- Acetyl-CoA + Butyryl-CoA <=> CoA + 3-Oxohexanoyl-CoA in the cytosol. butanoyl-CoA:acetyl-CoA C-butanoyltransferase (EC 2.3.1.16, 2.3.1.9), encoded by GL538208_1_262. KEGG R01177; MetaNetX MNXR95196.
- NAD + (S)-Hydroxyhexanoyl-CoA <=> H+ + NADH + 3-Oxohexanoyl-CoA in the cytosol. (S)-Hydroxyhexanoyl-CoA:NAD+ oxidoreductase (EC 1.1.1.35), encoded by GL538208_1_500. KEGG R04748; MetaNetX MNXR100543.
- Acetyl-CoA + Octanoyl-CoA <=> CoA + 3-Oxodecanoyl-CoA in the cytosol. Octanoyl-CoA:acetyl-CoA C-acyltransferase (EC 2.3.1.16, 2.3.1.9), encoded by GL538208_1_262. KEGG R03778; MetaNetX MNXR95198.
- NAD + (S)-Hydroxydecanoyl-CoA <=> H+ + NADH + 3-Oxodecanoyl-CoA in the cytosol. (S)-Hydroxydecanoyl-CoA:NAD+ oxidoreductase (EC 1.1.1.35), encoded by GL538208_1_500. KEGG R04743; MetaNetX MNXR100545.
- Acetyl-CoA + Myristoyl-CoA <=> CoA + 3-Oxopalmitoyl-CoA in the cytosol. myristoyl-CoA:acetylCoA C-myristoyltransferase (EC 2.3.1.16, 2.3.1.9), encoded by GL538208_1_262. KEGG R03991; MetaNetX MNXR95203.
- NAD + (S)-3-Hydroxyhexadecanoyl-CoA <=> H+ + NADH + 3-Oxopalmitoyl-CoA in the cytosol. (S)-3-Hydroxyhexadecanoyl-CoA:NAD+ oxidoreductase (EC 1.1.1.35), encoded by GL538208_1_500. KEGG R04737; MetaNetX MNXR100548.
- Acetyl-CoA + Decanoyl-CoA <=> CoA + 3-Oxododecanoyl-CoA in the cytosol. Decanoyl-CoA:acetyl-CoA C-acyltransferase (EC 2.3.1.16, 2.3.1.9), encoded by GL538208_1_262. KEGG R04742; MetaNetX MNXR95200.
- NAD + (S)-3-Hydroxydodecanoyl-CoA <=> H+ + NADH + 3-Oxododecanoyl-CoA in the cytosol. (S)-3-Hydroxydodecanoyl-CoA:NAD+ oxidoreductase (EC 1.1.1.35), encoded by GL538208_1_500. KEGG R04741; MetaNetX MNXR100546.
- Acetyl-CoA + Hexanoyl-CoA <=> CoA + 3-Oxooctanoyl-CoA in the cytosol. Hexanoyl-CoA:acetyl-CoA C-acyltransferase (EC 2.3.1.16, 2.3.1.9), encoded by GL538208_1_262. KEGG R04747; MetaNetX MNXR109092.
- NAD + (S)-Hydroxyoctanoyl-CoA <=> H+ + NADH + 3-Oxooctanoyl-CoA in the cytosol. (S)-Hydroxyoctanoyl-CoA:NAD+ oxidoreductase (EC 1.1.1.35), encoded by GL538208_1_500. KEGG R04745; MetaNetX MNXR100544.
- CoA + Benzoyl acetyl-CoA <=> H+ + Acetyl-CoA + Benzoyl-CoA in the cytosol. rxn03796 (EC 2.3.1.16, 2.3.1.9), encoded by GL538208_1_262. KEGG R05506; MetaNetX MNXR109642.
- Acetyl-CoA + Acyl-CoA <=> CoA + 3-Oxoacyl-CoA in the cytosol. Acyl-CoA:acetyl-CoA C-acyltransferase (EC 2.3.1.16, 2.3.1.9), encoded by GL538208_1_262. KEGG R00391; MetaNetX MNXR100928.
- NAD + (S)-3-Hydroxyacyl-CoA <=> H+ + NADH + 3-Oxoacyl-CoA in the cytosol. (3S)-3-Hydroxyacyl-CoA:NAD+ oxidoreductase (EC 1.1.1.35), encoded by GL538208_1_500. KEGG R01778; MetaNetX MNXR100551.
- Acetyl-CoA + Lauroyl-CoA <=> CoA + 3-Oxotetradecanoyl-CoA in the cytosol. Lauroyl-CoA:acetyl-CoA C-acyltransferase (EC 2.3.1.16, 2.3.1.9), encoded by GL538208_1_262. KEGG R03858; MetaNetX MNXR95201.
- H+ + NADH + 3-Oxotetradecanoyl-CoA => NAD + (S)-3-Hydroxytetradecanoyl-CoA in the cytosol. (S)-3-Hydroxytetradecanoyl-CoA:NAD+ oxidoreductase (EC 1.1.1.35), encoded by GL538208_1_500. KEGG R04739; MetaNetX MNXR100547.
- (S)-3-Hydroxytetradecanoyl-CoA <=> H2O + (2E)-Tetradecenoyl-CoA in the cytosol. (S)-3-Hydroxytetradecanoyl-CoA hydro-lyase (EC 4.2.1.74), encoded by GL538177_1_31. KEGG R04740; MetaNetX MNXR97891.
- Acetyl-CoA + OPC6-CoA <=> CoA + 3-Oxo-OPC8-CoA in the cytosol. rxn07681 (EC 2.3.1.16, 2.3.1.9), encoded by GL538208_1_262. KEGG R07891; MetaNetX MNXR111474.
- NAD + 3-Hydroxy-OPC8-CoA <=> H+ + NADH + 3-Oxo-OPC8-CoA in the cytosol. rxn07680 (EC 1.1.1.35), encoded by GL538208_1_500. KEGG R07890; MetaNetX MNXR111473.
- Acetyl-CoA + OPC4-CoA <=> CoA + 3-Oxo-OPC6-CoA in the cytosol. rxn07685 (EC 2.3.1.16, 2.3.1.9), encoded by GL538208_1_262. KEGG R07895; MetaNetX MNXR111478.
- NAD + 3-Hydroxy-OPC6-CoA <=> H+ + NADH + 3-Oxo-OPC6-CoA in the cytosol. rxn07684 (EC 1.1.1.35), encoded by GL538208_1_500. KEGG R07894; MetaNetX MNXR111477.
- Acetyl-CoA + (+)-7-Isojasmonic acid CoA <=> CoA + 3-Oxo-OPC4-CoA in the cytosol. rxn07689 (EC 2.3.1.16, 2.3.1.9), encoded by GL538208_1_262. KEGG R07899; MetaNetX MNXR111482.
- NAD + 3-Hydroxy-OPC4-CoA <=> H+ + NADH + 3-Oxo-OPC4-CoA in the cytosol. rxn07688 (EC 1.1.1.35), encoded by GL538208_1_500. KEGG R07898; MetaNetX MNXR111481.
- Acetyl-CoA + (4Z,7Z,10Z,13Z,16Z,19Z)-Docosahexaenoyl-CoA <=> CoA + (6Z,9Z,12Z,15Z,18Z,21Z)-3-Oxotetracosahexa-6,9,12,15,18,21-enoyl-CoA in the cytosol. rxn07727 (EC 2.3.1.16, 2.3.1.9), encoded by GL538208_1_262. KEGG R07937; MetaNetX MNXR111520.
- Acetyl-CoA + (4Z,7Z,10Z,13Z,16Z)-Docosapentaenoyl-CoA <=> CoA + (6Z,9Z,12Z,15Z,18Z)-3-Oxotetracosapenta-6,9,12,15,18-enoyl-CoA in the cytosol. rxn07743 (EC 2.3.1.16, 2.3.1.9), encoded by GL538208_1_262. KEGG R07953; MetaNetX MNXR111536.
- CoA + 7-Methyl-3-oxo-6-octenoyl-CoA <=> Acetyl-CoA + 5-Methylhex-4-enoyl-CoA in the cytosol. 7-methyl-3-oxo-6-octenoyl-CoA:acetyl-CoA C-acyltransferase (EC 2.3.1.16, 2.3.1.9), encoded by GL538208_1_262. KEGG R08091; MetaNetX MNXR111670.
- CoA + 5-Methyl-3-oxo-4-hexenoyl-CoA <=> H+ + Acetyl-CoA + Dimethylacryloyl-CoA in the cytosol. 3-methylcrotonyl-CoA:acetyl-CoA C-acyltransferase (EC 2.3.1.16, 2.3.1.9), encoded by GL538208_1_262. KEGG R08095; MetaNetX MNXR111674.
- 3-Hydroxyisovaleryl-CoA <=> H2O + H+ + Dimethylacryloyl-CoA in the cytosol. 3-Hydroxyisopentyl-CoA hydro-lyase (EC 4.2.1.17), encoded by GL538177_1_31. KEGG R04137; MetaNetX MNXR97882.
- NAD + (S)-3-Hydroxybutyryl-CoA <=> H+ + NADH + Acetoacetyl-CoA in the cytosol. (S)-3-Hydroxybutanoyl-CoA:NAD+ oxidoreductase (EC 1.1.1.35), encoded by GL538208_1_500. KEGG R01975; MetaNetX MNXR100541.
- 3-Hydroxypropanoyl-CoA <=> H2O + Acrylyl-CoA in the cytosol. 3-Hydroxypropionyl-CoA hydro-lyase (EC 4.2.1.116), encoded by GL538177_1_31. KEGG R03045; MetaNetX MNXR100691.
- (S)-3-Hydroxydodecanoyl-CoA <=> H2O + (2E)-Dodecenoyl-CoA in the cytosol. (S)-3-Hydroxydodecanoyl-CoA hydro-lyase (EC 4.2.1.74), encoded by GL538177_1_31. KEGG R04170; MetaNetX MNXR97890.
- 2-methyl-3-hydroxy-butyryl-CoA <=> H2O + Tiglyl-CoA in the cytosol. (2S,3S)-3-Hydroxy-2-methylbutanoyl-CoA hydro-liase (EC 4.2.1.150), encoded by GL538177_1_31. KEGG R04204; MetaNetX MNXR97894.
- H2O + H+ + Tiglyl-CoA <=> 3-Hydroxy-2-methyl-butyryl-CoA in the cytosol. Enoyl-CoA-hydratase-1 (EC 4.2.1.17), encoded by GL538177_1_31.
- H2O + Methacrylyl-CoA <=> (S)-3-Hydroxyisobutyryl-CoA in the cytosol. (S)-3-Hydroxyisobutyryl-CoA hydro-lyase (EC 4.2.1.150), encoded by GL538177_1_31. MetaNetX MNXR97885.
- (S)-3-Hydroxyhexadecanoyl-CoA <=> H2O + (2E)-Hexadecenoyl-CoA in the cytosol. (S)-3-Hydroxyhexadecanoyl-CoA hydro-lyase (EC 4.2.1.74), encoded by GL538177_1_31. KEGG R04738; MetaNetX MNXR97892.
- (S)-Hydroxydecanoyl-CoA <=> H2O + (2E)-Decenoyl-CoA in the cytosol. (S)-Hydroxydecanoyl-CoA hydro-lyase (EC 4.2.1.74), encoded by GL538177_1_31. KEGG R04744; MetaNetX MNXR97889.
- (S)-Hydroxyoctanoyl-CoA <=> H2O + (2E)-Octenoyl-CoA in the cytosol. (S)-Hydroxyoctanoyl-CoA hydro-lyase (EC 4.2.1.74), encoded by GL538177_1_31. KEGG R04746; MetaNetX MNXR97888.
- (S)-Hydroxyhexanoyl-CoA <=> H2O + (2E)-Hexenoyl-CoA in the cytosol. (S)-Hydroxyhexanoyl-CoA hydro-lyase (EC 4.2.1.74), encoded by GL538177_1_31. KEGG R04749; MetaNetX MNXR97886.
- NAD + 3alpha,7alpha,24-Trihydroxy-5beta-cholestanoyl-CoA <=> H+ + NADH + 3alpha,7alpha-Dihydroxy-5beta-24-oxocholestanoyl-CoA in the cytosol. 3alpha,7alpha,24-trihydroxy-5beta-cholestanoyl-CoA:NAD+ oxidoreductase (EC 1.1.1.35), encoded by GL538208_1_500. KEGG R04810; MetaNetX MNXR109134.
- CoA + 3alpha,7alpha-Dihydroxy-5beta-24-oxocholestanoyl-CoA => Propionyl-CoA + Chenodeoxyglycocholoyl-CoA in the cytosol. acetyl-CoA C-acyltransferase, putative / 3-ketoacyl-CoA thiolase, putative (EC 2.3.1.16, 2.3.1.9), encoded by GL538208_1_262.
- NAD + 3alpha,7alpha,12alpha,24-Tetrahydroxy-5beta-cholestanoyl-CoA <=> H+ + NADH + 3alpha,7alpha,12alpha-Trihydroxy-5beta-24-oxocholestanoyl-CoA in the cytosol. 3alpha,7alpha,12alpha,24-tetrahydroxy-5beta-cholestanoyl-CoA:NAD+ oxidoreductase (EC 1.1.1.35), encoded by GL538208_1_500. KEGG R04812; MetaNetX MNXR109136.
- NAD + (24R,25R)-3alpha,7alpha,12alpha,24-Tetrahydroxy-5beta-cholestan-26- oyl-CoA <=> H+ + NADH + 3alpha,7alpha,12alpha-Trihydroxy-5beta-24-oxocholestanoyl-CoA in the cytosol. 3alpha,7alpha,12alpha,24-tetrahydroxy-5beta-cholestanoyl-CoA:NAD+ oxidoreductase (EC 1.1.1.35), encoded by GL538208_1_500.
- NAD + (Hydroxymethylphenyl)succinyl-CoA <=> H+ + NADH + Benzoylsuccinyl-CoA in the cytosol. (3S)-3-Hydroxyacyl-CoA:NAD+ oxidoreductase (EC 1.1.1.35), encoded by GL538208_1_500. KEGG R05575; MetaNetX MNXR109693.
- H2O + cis-2-Methyl-5-isopropylhexa-2,5-dienoyl-CoA <=> 3-Hydroxy-2,6-dimethyl-5-methylene-heptanoyl-CoA in the cytosol. cis-2-Methyl-5-isopropylhexa-2,5-dienoyl-CoA hydro-lyase (EC 4.2.1.17), encoded by GL538177_1_31. KEGG R06411; MetaNetX MNXR110228.
- H2O + trans-2-Methyl-5-isopropylhexa-2,5-dienoyl-CoA <=> 3-Hydroxy-2,6-dimethyl-5-methylene-heptanoyl-CoA in the cytosol. trans-2-Methyl-5-isopropylhexa-2,5-dienoyl-CoA hydro-lyase (EC 4.2.1.17), encoded by GL538177_1_31. KEGG R06412; MetaNetX MNXR110229.
- H+ + NADH + 3-Oxoadipyl-CoA => NAD + (3S)-3-Hydroxyadipyl-CoA in the cytosol. (S)-3-hydroxyacyl-CoA:NAD+ oxidoreductase (EC 1.1.1.35), encoded by GL538208_1_500. KEGG R06941; MetaNetX MNXR100555.
- H2O + 5-Carboxy-2-pentenoyl-CoA <=> H+ + (3S)-3-Hydroxyadipyl-CoA in the cytosol. (3S)-3-hydroxyacyl-CoA hydro-lyase (EC 4.2.1.17), encoded by GL538177_1_31. MetaNetX MNXR110666.
- (S)-3-Hydroxyacyl-CoA <=> H2O + trans-2-Enoyl-CoA in the cytosol. (3S)-3-Hydroxyacyl-CoA hydro-lyase (EC 4.2.1.74), encoded by GL538177_1_31. KEGG R02685; MetaNetX MNXR107667.
- (R)-3-Hydroxyacyl-CoA <=> H2O + cis-2,3-Dehydroacyl-CoA in the cytosol. (3R)-3-Hydroxyacyl-CoA hydro-lyase (EC 4.2.1.17), encoded by GL538177_1_31. KEGG R03224; MetaNetX MNXR108030.
- 3-Hydroxy-OPC8-CoA <=> H2O + trans-2-Enoyl-OPC8-CoA in the cytosol. rxn07679 (EC 4.2.1.74), encoded by GL538177_1_31. KEGG R07889; MetaNetX MNXR111472.
- 3-Hydroxy-OPC6-CoA <=> H2O + trans-2-Enoyl-OPC6-CoA in the cytosol. rxn07683 (EC 4.2.1.74), encoded by GL538177_1_31. KEGG R07893; MetaNetX MNXR111476.
- 3-Hydroxy-OPC4-CoA <=> H2O + trans-2-Enoyl-OPC4-CoA in the cytosol. rxn07687 (EC 4.2.1.74), encoded by GL538177_1_31. KEGG R07897; MetaNetX MNXR111480.
- H2O + (2E)-5-Methylhexa-2,4-dienoyl-CoA <=> 3-Hydroxy-5-methylhex-4-enoyl-CoA in the cytosol. 3-hydroxy-5-methylhex-4-enoyl-CoA hydro-lyase (EC 4.2.1.17), encoded by GL538177_1_31. KEGG R08093; MetaNetX MNXR111672.
- NAD + 3-Hydroxy-5-methylhex-4-enoyl-CoA <=> H+ + NADH + 5-Methyl-3-oxo-4-hexenoyl-CoA in the cytosol. 3-hydroxy-5-methylhex-4-enoyl-CoA:NAD+ oxidoreductase (EC 1.1.1.35), encoded by GL538208_1_500. KEGG R08094; MetaNetX MNXR111673.
- (S)-3-Hydroxyoctadecanoyl-CoA <=> H2O + (2E)-Octadecenoyl-CoA in the cytosol. 3-hydroxyacyl-CoA dehydratase (3-hydroxyoctadecanoyl-CoA) (EC 4.2.1.17), encoded by GL538177_1_31.
- NAD + (S)-3-Hydroxyoctadecanoyl-CoA => H+ + NADH + 3-Oxostearoyl-CoA in the cytosol. 3-hydroxyacyl-CoA dehydrogenase (3-oxooctadecanoyl-CoA) (EC 1.1.1.35), encoded by GL538208_1_500.
- CoA + 3-Oxostearoyl-CoA => H+ + Acetyl-CoA + Palmitoyl-CoA in the cytosol. 3-ketoacyl-CoA thiolase (EC 2.3.1.16, 2.3.1.9), encoded by GL538208_1_262.
- H2O + H+ + Methacrylyl-CoA <=> 3-Hydroxyisobutyryl-CoA in the cytosol. Enoyl-CoA hydratase (EC 4.2.1.17), encoded by GL538177_1_31.
- NAD + (2R)-3-hydroxy-2-methylpropanoate <=> H+ + NADH + (2S)-2-methyl-3-oxopropanoate in the cytosol. 3-Hydroxy-2-methylpropanoate:NAD+ oxidoreductase (EC 1.1.1.35), encoded by GL538208_1_500.

Genes: GL538208_1_262, GL538208_1_500, GL538177_1_31